Lipoic acid metabolism in Akkermansia muciniphila (metagenomic species pangenome msp_0025)
Subsystem of Gut microbiome atlas model msp_0025, a genome-scale metabolic model of Akkermansia muciniphila (metagenomic species pangenome msp_0025). It holds 4 reactions.
The model file names no subsystems; reactions are grouped by the subsystem or pathway that their identifiers have in BiGG, VMH, KEGG or MetaCyc, so a group may be only a fragment of its pathway.

1. octanoyl-[acp]:protein N6-octanoyltransferase (rxn07580), EC 2.3.1.181
   Octanoyl-ACP + Apoprotein -> H+ + ACP + Protein N6-(octanoyl)lysine  (cytosol)

2. protein N6-(octanoyl)lysine:sulfur sulfurtransferase (rxn14033), EC 2.8.1.8
   2 S-Adenosyl-L-methionine + 2 S + Protein N6-(octanoyl)lysine -> 2 L-Methionine + 2 5'-Deoxyadenosine + Protein N6-(lipoyl)lysine  (cytosol)

3. ATP:lipoate adenylyltransferase (rxn07584), EC 2.7.7.63
   ATP + H+ + Lipoate <-> PPi + Lipoyl-AMP  (cytosol)

4. rxn07585, EC 2.7.7.63
   Lipoyl-AMP + Apoprotein -> AMP + H+ + Protein N6-(lipoyl)lysine  (cytosol)